A KEGG organism pathway
Organism: Pseudoduganella plicata (Prokaryotes > Bacteria > Betaproteobacteria > Pseudoduganella)
The steps and any description are KEGG's general ones. This genome's genes are matched to them by orthology.

Reactions
- Nitrite => Ammonia. Ammonia + 3 NAD+ + 2 H2O <=> Nitrite + 3 NADH + 3 H+ (R00787, EC 1.7.1.15, 1.7.1.4). Catalysed by nitrite reductase (NADH) large subunit: nirB (E1742_13700); nitrite reductase (NADH) small subunit: nirD (E1742_13695); nitrite reductase [NAD(P)H] large subunit: E1742_13690.

This pathway is Nitrogen cycle - Pseudoduganella plicata.
KEGG pathway mpli01310
Class: Pathway map
